One subsystem of KBase model GCF_000973105.1, a genome-scale metabolic model of Zobellia galactanivorans: 3 reactions and 1 gene.
The model file names no subsystems; reactions are grouped by the subsystem or pathway that their identifiers have in BiGG, VMH, KEGG or MetaCyc, so a group may be only a fragment of its pathway.

1. Geranylgeranyl-diphosphate:geranylgeranyl-diphosphate geranylgeranyltransferase, EC 2.5.1.32, 2.5.1.99
   2 Geranylgeranyl diphosphate -> PPi + H+ + Prephytoene diphosphate  (cytosol)
   Genes: ZOBGAL_RS14055

2. prephytoene diphosphate:geranylgeranyl-diphosphate geranylgeranyltransferase, EC 2.5.1.32
   Prephytoene diphosphate -> PPi + H+ + 15-cis-Phytoene  (cytosol)
   Genes: ZOBGAL_RS14055

3. prephytoene diphosphate:geranylgeranyl-diphosphate geranylgeranyltransferase, EC 2.5.1.32
   Prephytoene diphosphate -> PPi + H+ + Phytoene  (cytosol)
   Genes: ZOBGAL_RS14055

Subsystem: Carotenoid biosynthesis